One subsystem of Generated from BioCyc Pathway/Genome Database (SystemsBioinformatics/pub-data), a genome-scale metabolic model of Pseudomonas putida KT2440: 3 reactions and 1 gene.

reaction | equation | compartment | EC | gene rule | PMID
3.8.1.8-RXN | atrazine + H2O -> hydroxyatrazine + chloride + H+ | CCO-CYTOSOL | 3.8.1.8 | - | -
4-(Ethylamino)-2-hydroxy-6-(isopropylamino)-1,3,5-triazine | hydroxyatrazine + H2O + H+ -> ethylamine + N-isopropylammelide | CCO-CYTOSOL | 3.5.4.43 | PP_2584 | -
N-Isopropylammelide isopropylaminohydrolase | N-isopropylammelide + H2O + H+ -> isopropylamine + cyanurate | CCO-CYTOSOL | 3.5.4.42 | - | -

Subsystem: P141-PWY, PWY-5724